Tricarboxylic acid cycle and glyoxylate/dicarboxylate metabolism in Homo sapiens
Subsystem of blankName (saracardoso/Metabolic_Models), a genome-scale metabolic model of Homo sapiens. It holds 47 reactions and 53 genes.

- H+ + oxalosuccinate → AKG + CO2 in the cytosol. MAR04111 (EC 1.1.1.42), encoded by IDH1 or IDH2. PMID 16489927, 9866202. KEGG R00268; MetaNetX MNXR105305.
- H+ + oxalosuccinate → AKG + CO2 in the mitochondria. MAR04112 (EC 1.1.1.42), encoded by IDH1 or IDH2. PMID 16489927, 9866202. KEGG R00268; MetaNetX MNXR105305.
- AKG + H+ + thiamin-PP → 3-carboxy-1-hydroxypropyl-ThPP + CO2 in the mitochondria. MAR04209 (EC 1.2.4.2), encoded by OGDH or DHTKD1 or OGDHL. PMID 10676873, 3207422. KEGG R00621; MetaNetX MNXR105310. Closed in the default model.
- 3-carboxy-1-hydroxypropyl-ThPP + lipoamide → S-succinyldihydrolipoamide + thiamin-PP in the mitochondria. MAR06413 (EC 1.2.4.2), encoded by OGDH or DHTKD1 or OGDHL. PMID 10676873. KEGG R03316; MetaNetX MNXR105357, MNXR108089. Closed in the default model.
- CoA + S-succinyldihydrolipoamide ⇌ dihydrolipoamide + succinyl-CoA in the mitochondria. MAR06414 (EC 2.3.1.61), encoded by DLST. PMID 8076640, 9620315. KEGG R02570; MetaNetX MNXR107585, MNXR95656.
- acetoacetate + succinyl-CoA → acetoacetyl-CoA + succinate in the mitochondria. MAR03787 (EC 2.8.3.5), encoded by OXCT1 or OXCT2. PMID 8751852. Rhea 25481, 25480; KEGG R00410; MetaNetX MNXR102148. Closed in the default model.
- CoA + GTP + succinate ⇌ GDP + Pi + succinyl-CoA in the mitochondria. MAR04147 (EC 6.2.1.4), encoded by (SUCLG1 and SUCLG2) or (SUCLA2 and SUCLG1). PMID 2943604, 3422742, 3956747, 9765291. Rhea 22123, 22120; KEGG R00432; MetaNetX MNXR104637.
- ADP + Pi + succinyl-CoA → ATP + CoA + succinate in the mitochondria. MAR04152 (EC 6.2.1.5), encoded by (SUCLG1 and SUCLG2) or (SUCLA2 and SUCLG1). PMID 2943604, 3956747, 9765291. Rhea 17664, 17661; KEGG R00405; MetaNetX MNXR104635. Closed in the default model.
- fumarate + ubiquinol ⇌ succinate + ubiquinone in the mitochondria. MAR04652 (EC 1.3.5.1), encoded by SDHA and SDHB and SDHC and SDHD. PMID 2843227. KEGG R02164; MetaNetX MNXR107340.
- FADH2 + fumarate ⇌ FAD + succinate in the mitochondria. MAR08743 (EC 1.3.5.1), encoded by SDHA and SDHB and SDHC and SDHD. KEGG R00408; MetaNetX MNXR99636.
- AKG + CoA + NAD+ → CO2 + NADH + succinyl-CoA in the mitochondria. MAR05297 (EC 1.2.4.2), encoded by DLD and OGDH and DLST. PMID 18004749, 18206986, 3207422. KEGG R08549; MetaNetX MNXR95655.
- AKG + H+ + lipoamide → CO2 + S-succinyldihydrolipoamide in the mitochondria. MAR06411 (EC 1.2.4.2), encoded by OGDH or DHTKD1 or OGDHL. PMID 10676873. KEGG R01700; MetaNetX MNXR107130, MNXR95657.
- H+ + oxalosuccinate → AKG + CO2 in the peroxisome. MAR04113 (EC 1.1.1.42), encoded by IDH1 or IDH2. PMID 16489927, 9866202. KEGG R00268; MetaNetX MNXR105305.
- ATP + citrate + CoA → acetyl-CoA + ADP + OAA + Pi in the cytosol. MAR04149 (EC 2.3.3.8), encoded by ACLY. PMID 1371749, 7417478. Rhea 21162, 21160; KEGG R00352; MetaNetX MNXR95268.
- H+ + NADH + OAA ⇌ malate + NAD+ in the cytosol. MAR04139 (EC 1.1.1.37), encoded by MDH1 or MDH1B. PMID 6625603, 7305925. KEGG R00342; MetaNetX MNXR101439.
- fumarate + H2O → malate in the cytosol. MAR04408 (EC 4.2.1.2), encoded by FH. PMID 7287666. KEGG R01082; MetaNetX MNXR99705. Closed in the default model.
- fumarate + H2O ⇌ malate in the mitochondria. MAR04410 (EC 4.2.1.2), encoded by FH. PMID 7287666. KEGG R01082; MetaNetX MNXR99705.
- H+ + NADH + OAA ⇌ malate + NAD+ in the mitochondria. MAR04141 (EC 1.1.1.37), encoded by MDH2. PMID 6625603, 7305925. Rhea 21435, 21432; KEGG R00342; MetaNetX MNXR101439.
- citrate → isocitrate in the cytosol. MAR04454 (EC 4.2.1.3), encoded by ACO1 or IREB2. PMID 15263083, 16511074. KEGG R01324; MetaNetX MNXR95384. Closed in the default model.
- isocitrate + NADP+ → AKG + CO2 + NADPH in the cytosol. MAR00710 (EC 1.1.1.42), encoded by IDH1 or IDH2. PMID 10521434, 15173171. KEGG R00267; MetaNetX MNXR100781.
- H+ + NADPH + oxalosuccinate ⇌ isocitrate + NADP+ in the cytosol. MAR04585 (EC 1.1.1.42), encoded by IDH1 or IDH2. PMID 10521434, 16489927, 9866202. KEGG R01899; MetaNetX MNXR105340.
- cis-aconitate + H2O → citrate in the mitochondria. MAR04458 (EC 4.2.1.3), encoded by ACO2 or ACO1. PMID 15263083, 16511074. Rhea 10231, 10228; KEGG R01325; MetaNetX MNXR105321, MNXR95386. Closed in the default model.
- citrate + CoA + H+ ⇌ acetyl-CoA + H2O + OAA in the mitochondria. MAR04145 (EC 2.3.3.1, 2.3.3.3), encoded by CS. PMID 12549038. Rhea 16848, 16845; KEGG R00351; MetaNetX MNXR96920.
- citrate → isocitrate in the mitochondria. MAR04456 (EC 4.2.1.3), encoded by ACO2 or ACO1. PMID 15263083, 16511074. KEGG R01324; MetaNetX MNXR95384. Closed in the default model.
- isocitrate + NAD+ → AKG + CO2 + NADH in the mitochondria. MAR03957 (EC 1.1.1.41), encoded by IDH3G or IDH3B or IDH3A. KEGG R00709; MetaNetX MNXR100782.
- isocitrate + NADP+ → AKG + CO2 + NADPH in the mitochondria. MAR03958 (EC 1.1.1.42), encoded by IDH1 or IDH2. KEGG R00267; MetaNetX MNXR100781.
- H+ + NADPH + oxalosuccinate ⇌ isocitrate + NADP+ in the mitochondria. MAR04586 (EC 1.1.1.42), encoded by IDH1 or IDH2. PMID 10521434, 16489927, 9866202. KEGG R01899; MetaNetX MNXR105340.
- H+ + NADH + oxalosuccinate ⇌ isocitrate + NAD+ in the mitochondria. MAR04588 (EC 1.1.1.42), encoded by IDH1 or IDH2. PMID 10521434, 16489927, 18484410, 9866202. MetaNetX MNXR105341.
- citrate → acetate + OAA in the mitochondria. MAR05294 (EC 4.1.-.-), encoded by CLYBL. PMID 11741334. Rhea 10761, 10760; KEGG R00362; MetaNetX MNXR96731.
- H+ + hydroxypyruvate + NADPH → glycerate + NADP+ in the cytosol. MAR04465 (EC 1.1.1.79, 1.1.1.81), encoded by GRHPR. PMID 2689175, 4835376, 8120891, 9463747. KEGG R01392; MetaNetX MNXR100336.
- ATP + glycerate → 2-phospho-D-glycerate + ADP + H+ in the cytosol. MAR08781, no gene assigned. KEGG R08572; MetaNetX MNXR100329. Closed in the default model.
- H+ + NADPH + oxalosuccinate ⇌ isocitrate + NADP+ in the peroxisome. MAR04587 (EC 1.1.1.42), encoded by IDH1 or IDH2. PMID 10521434, 16489927, 9866202. KEGG R01899; MetaNetX MNXR105340.
- cis-aconitate + H2O → isocitrate in the mitochondria. MAR04589 (EC 4.2.1.3), encoded by ACO2 or ACO1. PMID 15263083, 16511074. KEGG R01900; MetaNetX MNXR105342, MNXR95387. Closed in the default model.
- glycolate + O2 → glyoxalate + H2O2 in the peroxisome. MAR07706 (EC 1.1.3.15), encoded by HAO1 or HAO2. KEGG R00475; MetaNetX MNXR100338. Closed in the default model.
- glyoxalate + H2O + O2 → H+ + H2O2 + oxalate in the peroxisome. MAR07704 (EC 1.1.3.15), encoded by HAO1 or HAO2. KEGG R00466; MetaNetX MNXR100305. Closed in the default model.
- ATP + D-xylulose → ADP + D-xylulose-1-phosphate + H+ in the cytosol. MAR08772 (EC 2.7.1.3), encoded by KHK. MetaNetX MNXR100937.
- D-xylulose-1-phosphate ⇌ DHAP + glycolaldehyde in the cytosol. MAR08773 (EC 4.1.2.13), encoded by ALDOC or ALDOB or ALDOA or LOC112694756. KEGG R01785; MetaNetX MNXR99465.
- glycolaldehyde + H2O + NAD+ → glycolate + 2 H+ + NADH in the cytosol. MAR08775 (EC 1.2.1.4, 1.2.1.5), encoded by ALDH3B1 or ALDH3A2 or ALDH3A1 or ALDH3B2 or ALDH9A1 or ALDH7A1 or ALDH1A3. Rhea 20002, 20001; KEGG R01333; MetaNetX MNXR100065.
- H+ + hydroxypyruvate → CO2 + glycolaldehyde in the cytosol. MAR08774, no gene assigned. KEGG R01393; MetaNetX MNXR100700. Closed in the default model.
- H+ + hydroxypyruvate → CO2 + glycolaldehyde in the mitochondria. MAR08777, no gene assigned. KEGG R01393; MetaNetX MNXR100700. Closed in the default model.
- glycolaldehyde + H2O + NAD+ → glycolate + 2 H+ + NADH in the mitochondria. MAR08778 (EC 1.2.1.3), encoded by ALDH3A2 or ALDH2 or ALDH1B1 or ALDH9A1 or ALDH7A1. Rhea 20002, 20001; KEGG R01333; MetaNetX MNXR100064. Closed in the default model.
- glyoxalate + H+ + NADPH → glycolate + NADP+ in the mitochondria. MAR08779, encoded by GRHPR. KEGG R00465; MetaNetX MNXR100332.
- glyoxalate + H2O + NAD+ → 2 H+ + NADH + oxalate in the cytosol. MAR08780 (EC 1.1.1.27), encoded by LDHB or UEVLD or LDHC or LDHAL6A or LDHD or LDHAL6B. MetaNetX MNXR100304.
- H+ + hydroxypyruvate + NADH → glycerate + NAD+ in the cytosol. MAR08782 (EC 1.1.1.79, 1.1.1.81), encoded by GRHPR. KEGG R01388; MetaNetX MNXR100325, MNXR100701.
- 3 H+ + 2 hydroxypyruvate + NADH → NAD+ + 2 (S)-Glycerate in the cytosol. Hydroxypyruvate Reductase (NADH) (EC 1.1.1.27), encoded by (LDHB and LDHA) or LDHB or LDHA or LDHC or LDHAL6A or LDHD or LDHAL6B. PMID 14635115, 5635456. MetaNetX MNXR100701.
- NAD+ + malate → H+ + NADH + OAA in the peroxisome. Malate Dehydrogenase, Peroxisomal, no gene assigned. PMID 17173541. MetaNetX MNXR101439. Closed in the default model.
- citrate → acetate + OAA in the cytosol. Citrate Lyase (EC 4.1.3.6), encoded by CLYBL. PMID 11741334. Rhea 10761, 10760; MetaNetX MNXR96731.